Pathway: Sulfur relay system - Haloquadratum walsbyi DSM 16790
KEGG pathway hwa04122
Organism: Haloquadratum walsbyi DSM 16790 (Prokaryotes > Archaea > Methanobacteriota > Haloquadratum)
Projected from a reference pathway through KEGG orthologs, so not all of it need apply to this organism.
Class: Genetic Information Processing > Folding, sorting and degradation

Ubiquitin and ubiquitin-like proteins (Ubls) are signalling messengers that control many cellular functions, such as cell proliferation, apoptosis, and DNA repair. It is suggested that Ub-protein modification evolved from prokaryotic sulfurtransfer systems. Molybdenum cofactor (Moco) and thiamin are sulfur-containing cofactors whose biosynthesis includes a key sulfur transfer step that uses unique sulfur carrier proteins, MoaD and ThiS. Ubiquitin, MoaD, and ThiS are all structurally related proteins whose C-termini are activated through adenylation by homologous E1-like enzymes. s2T biosynthesis may share similar chemistry with Moco and thiamin synthesis. In Saccharomyces cerevisiae, Urm1 and Uba4 function as part of a ubl protein conjugation system, though they have sequence homology to bacterial sulfur-transfer enzymes and the ability to function in sulfur transfer.

[Interactions and regulation (reference wiring, genes placed by orthology)]
* samp1/HQ_1848A [moaD] activates moaE.

[Genes]
* tssA1 (HQ_2038A): rhodanese domain protein [K01011; EC 2.8.1.1, 2.8.1.2]
* tssA2 (HQ_3729A): rhodanese domain protein [K01011; EC 2.8.1.1, 2.8.1.2]
* tssA3 (HQ_3730A): rhodanese domain protein [K01011; EC 2.8.1.1, 2.8.1.2]
* moaE (HQ_1099A): molybdopterin synthase catalytic subunit [K03635; EC 2.8.1.12]
* moaA (HQ_2948A): GTP 3',8-cyclase [K03639; EC 4.1.99.22]
* HQ_1848A: MoaD family protein [K03636]
* samp1 (HQ_3199A): ubiquitin-like modifier protein SAMP1 [K03636]
* moaC (HQ_2340A): probable cyclic pyranopterin monophosphate synthase accessory protein [K03637; EC 4.6.1.17]
* moaB (HQ_3022A): molybdopterin adenylyltransferase [K03638; EC 2.7.7.75]
